A KEGG organism pathway
Organism: Geobacillus sp. 12AMOR1 (Prokaryotes > Bacteria > Bacilli > Geobacillus)
Genes are placed on KEGG's reference pathway by orthology. The organism may not use every step.

Reaction sequence 1
1) Phosphatidate => CDP-diacylglycerol. CTP + Phosphatidate <=> Diphosphate + CDP-diacylglycerol (R01799, EC 2.7.7.41). Catalysed by phosphatidate cytidylyltransferase: cdsA (GARCT_01262).
2) CDP-diacylglycerol => Phosphatidylserine. CDP-diacylglycerol + L-Serine <=> CMP + Phosphatidylserine (R01800, EC 2.7.8.8). Catalysed by CDP-diacylglycerol---serine O-phosphatidyltransferase: pcs (GARCT_02522).
3) Phosphatidylserine => Phosphatidylethanolamine. Phosphatidylserine <=> Phosphatidylethanolamine + CO2 (R02055, EC 4.1.1.65). Catalysed by phosphatidylserine decarboxylase: psd (GARCT_02521).

Further reactions
1,2-Diacyl-sn-glycerol => Phosphatidate. ATP + 1,2-Diacyl-sn-glycerol <=> ADP + Phosphatidate (R02240, EC 2.7.1.107). Catalysed by diacylglycerol kinase (ATP): dagK (GARCT_00386).
sn-Glycero-3-phosphocholine => sn-Glycerol 3-phosphate + Choline. sn-Glycero-3-phosphocholine + H2O <=> Choline + sn-Glycerol 3-phosphate (R01030, EC 3.1.4.46). Catalysed by glycerophosphoryl diester phosphodiesterase: glpQ (GARCT_01834), ugpQ (GARCT_02364).
sn-Glycerol 3-phosphate <=> Glycerone phosphate. sn-Glycerol 3-phosphate + NAD+ <=> Glycerone phosphate + NADH + H+ (R00842, EC 1.1.1.94). Catalysed by glycerol-3-phosphate dehydrogenase (NAD(P)+): gpsA (GARCT_02196).
1-Acyl-sn-glycerol 3-phosphate => Phosphatidate. Phosphatidate + CoA <=> 1-Acyl-sn-glycerol 3-phosphate + Acyl-CoA (R02241, EC 2.3.1.51). Catalysed by 1-acyl-sn-glycerol-3-phosphate acyltransferase: plsC (GARCT_02203).
sn-Glycerol 1-phosphate => Heptaprenylglyceryl phosphate. sn-Glycerol 1-phosphate + all-trans-Heptaprenyl diphosphate <=> Heptaprenylglyceryl phosphate + Diphosphate (R12699, EC 2.5.1.-). Catalysed by heptaprenylglyceryl phosphate synthase: pcrB (GARCT_00334).
Heptaprenylglycerol => Diacetylheptaprenylglycerol. Heptaprenylglycerol + 2 Acetyl-CoA <=> Diacetylheptaprenylglycerol + 2 CoA (R12701, EC 2.3.1.-). Catalysed by heptaprenylglycerol acetyltransferase: dapH_3 (GARCT_03123).
sn-Glycerol 3-phosphate <=> Glycerone phosphate. sn-Glycerol 3-phosphate + NADP+ <=> Glycerone phosphate + NADPH + H+ (R00844, EC 1.1.1.94). Catalysed by glycerol-3-phosphate dehydrogenase (NAD(P)+): gpsA.
sn-Glycerol 3-phosphate <=> Glycerone phosphate. sn-Glycerol 3-phosphate + FAD <=> Glycerone phosphate + FADH2 (R00848, EC 1.1.5.3). Catalysed by glycerol-3-phosphate dehydrogenase: glpD (GARCT_02130).
sn-Glycerol 3-phosphate => CDP-glycerol. CTP + sn-Glycerol 3-phosphate <=> Diphosphate + CDP-glycerol (R00856, EC 2.7.7.39). Catalysed by glycerol-3-phosphate cytidylyltransferase: tagD (GARCT_03219).
sn-Glycerol 3-phosphate => 1-Acyl-sn-glycerol 3-phosphate. Acyl phosphate + sn-Glycerol 3-phosphate <=> 1-Acyl-sn-glycerol 3-phosphate + Orthophosphate (R12241, EC 2.3.1.275). Catalysed by acyl phosphate:glycerol-3-phosphate acyltransferase: plsY (GARCT_01786).
Ethanolamine <=> Acetaldehyde. Ethanolamine <=> Acetaldehyde + Ammonia (R00749, EC 4.3.1.7). Catalysed by ethanolamine ammonia-lyase large subunit: eutB (GARCT_02025); ethanolamine ammonia-lyase small subunit: eutC (GARCT_02024); ethanolamine utilization protein EutA: GARCT_02026.
sn-Glycero-3-phosphoethanolamine => Ethanolamine + sn-Glycerol 3-phosphate. sn-Glycero-3-phosphoethanolamine + H2O <=> Ethanolamine + sn-Glycerol 3-phosphate (R01470, EC 3.1.4.46). Catalysed by glycerophosphoryl diester phosphodiesterase: glpQ, ugpQ.
CDP-diacylglycerol => Phosphatidylglycerophosphate. CDP-diacylglycerol + sn-Glycerol 3-phosphate <=> CMP + Phosphatidylglycerophosphate (R01801, EC 2.7.8.5). Catalysed by CDP-diacylglycerol---glycerol-3-phosphate 3-phosphatidyltransferase: pgsA (GARCT_01301).
Phosphatidylglycerol => Cardiolipin. 2 Phosphatidylglycerol <=> Cardiolipin + Glycerol (R07390, EC 2.7.8.-). Catalysed by cardiolipin synthase A/B: ywiE (GARCT_00793), clsB (GARCT_03382).

Other genes on the map
ytlR (GARCT_00935): Putative lipid kinase YtlR

This pathway is Glycerophospholipid metabolism - Geobacillus sp. 12AMOR1.
KEGG pathway gea00564
Class: Metabolism > Lipid metabolism

Modules complete in this genome
Phosphatidylethanolamine (PE) biosynthesis, PA => PS => PE (M00093)
